One subsystem of Clostridium_innocuum_HFG2 (aitorres2/Analysis-of-Metabolic-Interactions-in-a-Synthetic-Consortium-Including-Butyrogenic-Gut-Microbes), a genome-scale metabolic model of [Clostridium] innocuum: 12 reactions and 7 genes.

- Acetyl-CoA + carboxybiotin → Malonyl-CoA + BIOT in the cytosol. Acetyl-CoA carbon-dioxide ligase (EC 2.1.3.15), encoded by contig_46_44091_43273 and contig_46_45038_44202.
- Malonyl-CoA + ACP → CoA + Malonyl-acyl-carrierprotein- in the cytosol. Malonyl-CoA:[acyl-carrier-protein] S-malonyltransferase (EC 2.3.1.85, 2.3.1.86), encoded by contig_8_70852_70085 or contig_46_40197_39343. KEGG R01626; MetaNetX MNXR101421.
- H+ + Octanoyl-ACP + Malonyl-acyl-carrierprotein- → CO2 + 3-oxodecanoyl-acp + ACP in the cytosol. Octanoyl-[acyl-carrier protein]:malonyl-[acyl-carrier-protein] C-acyltransferase (decarboxylating) (EC 2.3.1.179, 2.3.1.41), encoded by contig_8_70852_70085 or contig_46_38534_37311 or contig_46_43280_42312. KEGG R04960; MetaNetX MNXR109251.
- Acetyl-CoA + ACP ⇌ CoA + Acetyl-ACP in the cytosol. acetyl-CoA:[acyl-carrier-protein] S-acetyltransferase (EC 2.3.1.180), encoded by contig_46_43265_42309 or contig_8_70852_70085. KEGG R01624; MetaNetX MNXR95376.
- H+ + Malonyl-acyl-carrierprotein- + Acetyl-ACP → CO2 + Acetoacetyl-ACP + ACP in the cytosol. Acyl-[acyl-carrier-protein]:malonyl-[acyl-carrier-protein] C-acyltransferase (decarboxylating) (EC 2.3.1.179, 2.3.1.41), encoded by contig_8_70852_70085 or contig_46_38534_37311 or contig_46_43280_42312. KEGG R04355; MetaNetX MNXR100912.
- H+ + Myristoyl-ACP + Malonyl-acyl-carrierprotein- → CO2 + 3-oxohexadecanoyl-acp + ACP in the cytosol. Tetradecanoyl-[acyl-carrier protein]:malonyl-[acyl-carrier-protein] C-acyltransferase (decarboxylating) (EC 2.3.1.179, 2.3.1.41), encoded by contig_8_70852_70085 or contig_46_38534_37311 or contig_46_43280_42312. KEGG R04968; MetaNetX MNXR109257.
- H+ + Dodecanoyl-ACP + Malonyl-acyl-carrierprotein- → CO2 + 3-oxotetradecanoyl-acp + ACP in the cytosol. dodecanoyl-[acyl-carrier-protein]:malonyl-[acyl-carrier-protein] C-acyltransferase (decarboxylating) (EC 2.3.1.179, 2.3.1.41), encoded by contig_8_70852_70085 or contig_46_38534_37311 or contig_46_43280_42312. KEGG R04726; MetaNetX MNXR109082.
- H+ + Butyryl-ACP + Malonyl-acyl-carrierprotein- → CO2 + 3-Oxohexanoyl-[acp] + ACP in the cytosol. butyryl-[acyl-carrier protein]:malonyl-[acyl-carrier-protein] C-acyltransferase (decarboxylating) (EC 2.3.1.179, 2.3.1.41), encoded by contig_8_70852_70085 or contig_46_38534_37311 or contig_46_43280_42312. KEGG R04952; MetaNetX MNXR109245.
- H+ + Decanoyl-ACP + Malonyl-acyl-carrierprotein- → CO2 + 3-oxododecanoyl-acp + ACP in the cytosol. Decanoyl-[acyl-carrier protein]:malonyl-[acyl-carrier-protein] C-acyltransferase (decarboxylating) (EC 2.3.1.179, 2.3.1.41), encoded by contig_8_70852_70085 or contig_46_38534_37311 or contig_46_43280_42312. KEGG R04963; MetaNetX MNXR109254.
- H+ + Hexanoyl-ACP + Malonyl-acyl-carrierprotein- → CO2 + 3-oxooctanoyl-acp + ACP in the cytosol. hexanoyl-[acyl-carrier protein]:malonyl-[acyl-carrier-protein] C-acyltransferase (decarboxylating) (EC 2.3.1.179, 2.3.1.41), encoded by contig_8_70852_70085 or contig_46_38534_37311 or contig_46_43280_42312. KEGG R04957; MetaNetX MNXR109248.
- H+ + Acetyl-CoA + Malonyl-acyl-carrierprotein- → CO2 + CoA + Acetoacetyl-ACP in the cytosol. beta-ketoacyl-ACP synthase (2) (EC 2.3.1.180), encoded by contig_46_43280_42312. KEGG R10707; MetaNetX MNXR100913.
- Acetyl-CoA + Carboxybiotin-carboxyl-carrier protein → Malonyl-CoA + Holo-[carboxylase] in the cytosol. Acetyl-CoA:carbon-dioxide ligase (ADP-forming) (EC 2.1.3.15), encoded by contig_46_44091_43273 and contig_46_45038_44202. KEGG R04386; MetaNetX MNXR95220.

Subsystem: fatty acid biosynthesis initiation I